EMBL GEMs Enterococcus gilvus ATCC BAA 350: Inorganic Ion Transport and Metabolism
Organism: Enterococcus gilvus ATCC BAA 350
29 reactions and 11 genes.
The model file names no subsystems; reactions are grouped by the subsystem or pathway that their identifiers have in BiGG, VMH, KEGG or MetaCyc, so a group may be only a fragment of its pathway.

1. Chloride transport out via proton antiport (2:1) (periplasm) (CLt3_2pp)
   H+ [cytosol] + 2 Chloride [periplasm] -> 2 Chloride [cytosol] + H+ [periplasm]
   Genes: WP_010780630.1

2. Copper transport in via permease (no H+) (CU2tpp)
   Cu2+ [periplasm] -> Cu2+ [cytosol]
   Genes: WP_010782246.1

3. FMNH2-dependent monooxygenase (methanesulfonate) (FDMO2), EC 1.14.14.5
   Reduced FMN + Methanesulfonate + O2 -> Formaldehyde + FMN + H+ + H2O + Sulfite  (cytosol)

4. Fe-enterobactin transport via ABC system (periplasm) (FEENTERabcpp), EC 3.6.3.34
   ATP [cytosol] + H2O [cytosol] + Fe-enterobactin [periplasm] -> ADP [cytosol] + Fe-enterobactin [cytosol] + H+ [cytosol] + Phosphate [cytosol]

5. Fe-enterobactin reduction (Fe(III)-unloading) (FEENTERR1)
   Flavin adenine dinucleotide reduced + 2 Fe-enterobactin -> 2 Enterochelin + Flavin adenine dinucleotide oxidized + 2 Fe2+ + 2 H+  (cytosol)

6. Iron (Fe+2) transport out via proton antiport (periplasm) (FE2t3pp)
   Fe2+ [cytosol] + H+ [periplasm] -> H+ [cytosol] + Fe2+ [periplasm]
   Genes: EGCR1_RS14515

7. Iron (+2) transport in via permease (no H+) (FE2tpp)
   Fe2+ [periplasm] -> Fe2+ [cytosol]
   Genes: WP_010782246.1

8. Enterochelin transport (secretion periplasm) (FEENTERtex)
   Enterochelin [periplasm] + H+ [periplasm] -> H+ [cytosol] + Enterochelin [extracellular space]

9. Magnesium (Mg+2) ABC transporter (ubtake, periplasm) (MG2uabcpp), EC 3.6.3.2
   ATP [cytosol] + H2O [cytosol] + Magnesium [periplasm] -> ADP [cytosol] + H+ [cytosol] + Magnesium [cytosol] + Phosphate [cytosol]
   Genes: EGCR1_RS09210 or EGCR1_RS08715 or WP_081633625.1

10. Ammonia reversible transport (periplasm) (NH4tpp)
   Ammonium [periplasm] <-> Ammonium [cytosol]
   Genes: none (spontaneous)

11. NO transport (diffusion) (NOtpp)
   Nitric oxide [periplasm] <-> Nitric oxide [cytosol]
   Genes: none (spontaneous)

12. Phosphate reversible transport via symport (periplasm) (PIt2rpp)
   H+ [periplasm] + Phosphate [periplasm] <-> H+ [cytosol] + Phosphate [cytosol]

13. Salmochelin S4 Fe III transport via ABC system periplasm (SALCHS4FEabcpp)
   ATP [cytosol] + H2O [cytosol] + Salmochelin-S4-Fe-III [periplasm] -> ADP [cytosol] + H+ [cytosol] + Phosphate [cytosol] + Salmochelin-S4-Fe-III [cytosol]

14. Salmochelin S4 Fe III reduction Fe III unloading (SALCHS4FER1)
   Flavin adenine dinucleotide reduced + 2 Salmochelin-S4-Fe-III -> Flavin adenine dinucleotide oxidized + 2 Fe2+ + 2 H+ + 2 Salmochelin-S4  (cytosol)

15. Salmochelin S4 transport secretion periplasm (SALCHS4tex)
   H+ [periplasm] + Salmochelin-S4 [periplasm] -> H+ [cytosol] + Salmochelin-S4 [extracellular space]

16. Cadmium (Cd+2) transport out via proton antiport (periplasm) (CD2t3pp)
   Cadmium [cytosol] + H+ [periplasm] -> H+ [cytosol] + Cadmium [periplasm]
   Genes: EGCR1_RS14515

17. Cadmium (+2) transport in via permease (no H+) (CD2tpp)
   Cadmium [periplasm] -> Cadmium [cytosol]
   Genes: WP_010782246.1

18. Cobalt (Co+2) transport out via proton antiport (periplasm) (COBALT2t3pp)
   Co2+ [cytosol] + H+ [periplasm] -> H+ [cytosol] + Co2+ [periplasm]
   Genes: EGCR1_RS14515

19. Cobalt transport in via permease (no H+) (COBALT2tpp)
   Co2+ [periplasm] -> Co2+ [cytosol]
   Genes: WP_010782246.1

20. Potassium ABC transporter (periplasm) (Kabcpp), EC 3.6.3.12
   ATP [cytosol] + H2O [cytosol] + Potassium [periplasm] -> ADP [cytosol] + H+ [cytosol] + Potassium [cytosol] + Phosphate [cytosol]
   Genes: WP_010779227.1 and WP_010779228.1 and WP_010779229.1

21. Potassium transport out via proton antiport (periplasm) (Kt3pp)
   Potassium [cytosol] + H+ [periplasm] -> H+ [cytosol] + Potassium [periplasm]

22. Potassium transport in via proton symport (periplasm) (Kt2pp)
   H+ [periplasm] + Potassium [periplasm] -> H+ [cytosol] + Potassium [cytosol]
   Genes: WP_010782076.1

23. Manganese (Mn+2) transport out via proton antiport (periplasm) (MN2t3pp)
   Mn2+ [cytosol] + H+ [periplasm] -> H+ [cytosol] + Mn2+ [periplasm]
   Genes: EGCR1_RS14515

24. Manganese transport in via permease (no H+) (MN2tpp)
   Mn2+ [periplasm] -> Mn2+ [cytosol]
   Genes: WP_010782246.1

25. Nickle (Ni+2) transport out via proton antiport (periplasm) (NI2t3pp)
   Nickel [cytosol] + H+ [periplasm] -> H+ [cytosol] + Nickel [periplasm]
   Genes: EGCR1_RS14515

26. Nickel transport via ABC system (uptake, periplasm) (NI2uabcpp), EC 3.6.3.24
   ATP [cytosol] + H2O [cytosol] + Nickel [periplasm] -> ADP [cytosol] + H+ [cytosol] + Nickel [cytosol] + Phosphate [cytosol]
   Genes: WP_081633625.1

27. Zinc (Zn+2) ABC transporter, efflux (periplasm) (ZN2abcpp), EC 3.6.3.5
   ATP [cytosol] + H2O [cytosol] + Zinc [cytosol] -> ADP [cytosol] + H+ [cytosol] + Phosphate [cytosol] + Zinc [periplasm]
   Genes: WP_010779877.1

28. Zinc transport in via permease (no H+) (ZN2tpp)
   Zinc [periplasm] -> Zinc [cytosol]
   Genes: WP_010782246.1

29. Zinc (Zn+2) transport out via proton antiport (periplasm) (ZN2t3pp)
   Zinc [cytosol] + H+ [periplasm] -> H+ [cytosol] + Zinc [periplasm]
   Genes: EGCR1_RS14515